Glycolysis / Gluconeogenesis in Escherichia coli O157 (genome 1045010.15)
Subsystem of BiGGr 1045010_15, a genome-scale metabolic model of Escherichia coli O157 (genome 1045010.15). It holds 18 reactions and 32 genes.
The model file names no subsystems; reactions are grouped by the subsystem or pathway that their identifiers have in BiGG, VMH, KEGG or MetaCyc, so a group may be only a fragment of its pathway.

1. Glucose-1-phosphatase (G1PP), EC 3.1.3.10
   D-glucopyranose 1-phosphate(2-) + water → D-glucopyranose + hydrogenphosphate  (cytosol)
   Genes: PEGABIJF_01650 or PEGABIJF_05268 or PEGABIJF_00048

2. hexokinase (D-glucose:ATP) (HEX1), EC 2.7.1.1, 2.7.1.2
   ATP(4-) + D-glucopyranose → ADP(3-) + D-glucopyranose 6-phosphate(2-) + hydron  (cytosol)
   Genes: PEGABIJF_01489

3. pyruvate kinase (PYK), EC 2.7.1.40
   ADP(3-) + hydron + phosphonatoenolpyruvate → ATP(4-) + pyruvate  (cytosol)
   Genes: PEGABIJF_02378 or PEGABIJF_02563

4. glucose-1-phosphate adenylyltransferase (GLGC), EC 2.7.7.27
   ATP(4-) + D-glucopyranose 1-phosphate(2-) + hydron → ADP alpha-D-glucoside(2-) + diphosphate(3-)  (cytosol)
   Genes: PEGABIJF_00456

5. phosphoenolpyruvate synthase (PPS), EC 2.7.9.2
   ATP(4-) + water + pyruvate → adenosine 5'-monophosphate(2-) + 2 hydron + phosphonatoenolpyruvate + hydrogenphosphate  (cytosol)
   Genes: PEGABIJF_02535

6. glyceraldehyde-3-phosphate dehydrogenase (GAPD), EC 1.2.1.12, 1.2.1.59
   glyceraldehyde 3-phosphate(2-) + NAD(1-) + hydrogenphosphate ⇌ 3-phosphonato-D-glyceroyl phosphate(4-) + hydron + NADH(2-)  (cytosol)
   Genes: PEGABIJF_02455 or PEGABIJF_02930

7. phosphoglycerate kinase (PGK), EC 2.7.2.3
   3-phosphonato-D-glycerate(3-) + ATP(4-) ⇌ 3-phosphonato-D-glyceroyl phosphate(4-) + ADP(3-)  (cytosol)
   Genes: PEGABIJF_00932

8. enolase (ENO), EC 4.2.1.11
   2-phosphonato-D-glycerate(3-) ⇌ water + phosphonatoenolpyruvate  (cytosol)
   Genes: PEGABIJF_01100

9. phosphofructokinase (PFK), EC 2.7.1.11
   ATP(4-) + beta-D-fructofuranose 6-phosphate(2-) → ADP(3-) + beta-D-fructofuranose 1,6-bisphosphate(4-) + hydron  (cytosol)
   Genes: PEGABIJF_05232 or PEGABIJF_02515

10. fructose-bisphosphatase (FBP), EC 3.1.3.11
   beta-D-fructofuranose 1,6-bisphosphate(4-) + water → beta-D-fructofuranose 6-phosphate(2-) + hydrogenphosphate  (cytosol)
   Genes: PEGABIJF_04879 or PEGABIJF_05223 or PEGABIJF_00923 or PEGABIJF_00048

11. glucose-6-phosphate isomerase (PGI), EC 5.3.1.9
   D-glucopyranose 6-phosphate(2-) ⇌ beta-D-fructofuranose 6-phosphate(2-)  (cytosol)
   Genes: PEGABIJF_05107

12. fructose 6-phosphate aldolase (F6PA), EC 4.1.2
   beta-D-fructofuranose 6-phosphate(2-) ⇌ dihydroxyacetone + glyceraldehyde 3-phosphate(2-)  (cytosol)
   Genes: PEGABIJF_03888 or PEGABIJF_05196

13. fructose-bisphosphate aldolase (FBA), EC 4.1.2.13
   beta-D-fructofuranose 1,6-bisphosphate(4-) ⇌ glycerone phosphate(2-) + glyceraldehyde 3-phosphate(2-)  (cytosol)
   Genes: PEGABIJF_00933 or PEGABIJF_01922

14. triose-phosphate isomerase (TPI), EC 5.3.1.1
   glycerone phosphate(2-) ⇌ glyceraldehyde 3-phosphate(2-)  (cytosol)
   Genes: PEGABIJF_05229

15. pyruvate dehydrogenase (PDH), EC 1.2.1, 1.2.1.51, 1.2.4.1
   coenzyme A(4-) + NAD(1-) + pyruvate → acetyl-CoA(4-) + carbon dioxide + NADH(2-)  (cytosol)
   Genes: PEGABIJF_04614 and PEGABIJF_04613 and PEGABIJF_04615

16. glucose-6-phosphate phosphatase (G6PP), EC 3.1.3.58, 3.1.3.9
   D-glucopyranose 6-phosphate(2-) + water → D-glucopyranose + hydrogenphosphate  (cytosol)
   Genes: PEGABIJF_03892 or PEGABIJF_05327 or PEGABIJF_01650

17. Glucose-1-phosphatase (G1PPpp), EC 3.1.3.10
   D-glucopyranose 1-phosphate(2-) + water → D-glucopyranose + hydrogenphosphate  (periplasm)
   Genes: PEGABIJF_03601 or PEGABIJF_04377

18. phosphoglycerate mutase (PGM), EC 5.4.2.1, 5.4.2.11, 5.4.2.12
   2-phosphonato-D-glycerate(3-) ⇌ 3-phosphonato-D-glycerate(3-)  (cytosol)
   Genes: PEGABIJF_04014 or PEGABIJF_00228